Pathway: Glutathione metabolism - Thermotoga petrophila RKU-1
KEGG pathway tpt00480
Organism: Thermotoga petrophila RKU-1 (Prokaryotes > Bacteria > Thermotogota > Thermotoga)
Projected from a reference pathway through KEGG orthologs, so not all of it need apply to this organism.
Class: Metabolism > Metabolism of other amino acids

Reactions
NADP+ => NADPH. Isocitrate + NADP+ <=> 2-Oxoglutarate + CO2 + NADPH + H+ (R00267, EC 1.1.1.42). Catalysed by isocitrate dehydrogenase: Tpet_1602.
NADP+ => NADPH. 6-Phospho-D-gluconate + NADP+ <=> D-Ribulose 5-phosphate + CO2 + NADPH + H+ (R01528, EC 1.1.1.44). Catalysed by 6-phosphogluconate dehydrogenase: Tpet_0482.
NADP+ => NADPH. beta-D-Glucose 6-phosphate + NADP+ <=> D-Glucono-1,5-lactone 6-phosphate + NADPH + H+ (R02736, EC 1.1.1.363, 1.1.1.49). Catalysed by glucose-6-phosphate 1-dehydrogenase: Tpet_1595.
L-Ornithine => Putrescine. L-Ornithine <=> Putrescine + CO2 (R00670, EC 4.1.1.17). Catalysed by ornithine decarboxylase: Tpet_0924.
Putrescine => Spermidine. S-Adenosylmethioninamine + Putrescine <=> 5'-Methylthioadenosine + Spermidine (R01920, EC 2.5.1.16). Catalysed by spermidine synthase: Tpet_0277.
Cadaverine => Aminopropylcadaverine. S-Adenosylmethioninamine + Cadaverine <=> 5'-Methylthioadenosine + Aminopropylcadaverine (R08359, EC 2.5.1.16). Catalysed by spermidine synthase: Tpet_0277.
